One subsystem of Alcanivorax-pacificus (paromita98/RECONSTRUCTION-OF-GENOME-SCALE-METABOLIC-MODEL), a genome-scale metabolic model of Isoalcanivorax pacificus: 20 reactions and 10 genes.

1. ATP:NAD+ 2'-phosphotransferase, EC 2.7.1.23
   ATP + NAD → H+ + ADP + NADP  (cytosol)
   Genes: NZ_CP004387_1_2278804_2277947

2. ATP:NADH 2'-phosphotransferase, EC 2.7.1.86, 2.7.1.96
   ATP + NADH → H+ + ADP + NADPH  (cytosol)
   Genes: NZ_CP004387_1_1669570_1670655

3. quinone reductase, EC 7.1.1.2, 1.6.5.3
   H+ + NADH + Menaquinone 7 → NAD + mql7  (cytosol)
   Genes: NZ_CP004387_1_2672573_2674123 or NZ_CP004387_1_3885509_3886102

4. NADH:ubiquinone oxidoreductase, EC 7.1.1.2, 1.6.5.3
   H+ + NADH + Q → NAD + QH2  (cytosol)
   Genes: (NZ_CP004387_1_2237000_2235786 and NZ_CP004387_1_2237654_2237043 and NZ_CP004387_1_2238341_2237721 and NZ_CP004387_1_2239140_2238376 and NZ_CP004387_1_2240390_2239161 and NZ_CP004387_1_2241739_2240396) or NZ_CP004387_1_2672573_2674123

5. NADH dehydrogenase (ubiquinone-8 & 3 protons) (periplasm), EC 7.1.1.2, 1.6.5.3
   5 H+ [cytosol] + NADH [cytosol] + Ubiquinone-8 [cytosol] ⇌ NAD [cytosol] + 4 H+ [extracellular space] + Ubiquinol-8 [cytosol]
   Genes: NZ_CP004387_1_2672573_2674123

6. dihydronicotinamide adenine dinucleotide-coenzyme Q reductase, EC 7.1.1.2, 1.6.5.3
   H+ + NADH + Ubiquinone-8 → NAD + Ubiquinol-8  (cytosol)
   Genes: NZ_CP004387_1_2672573_2674123

7. Complex I dehydrogenase, EC 7.1.1.2, 1.6.5.3
   H+ + NADH + Ubiquinone-6 → NAD + Ubiquinol-6  (cytosol)
   Genes: NZ_CP004387_1_2672573_2674123

8. NAD kinase (GTP), EC 2.7.1.23
   NAD + GTP → H+ + NADP + GDP  (cytosol)
   Genes: NZ_CP004387_1_2278804_2277947

9. NAD kinase (dATP), EC 2.7.1.23
   NAD + dATP → H+ + NADP + dADP  (cytosol)
   Genes: NZ_CP004387_1_2278804_2277947

10. NAD kinase (dGTP), EC 2.7.1.23
   NAD + dGTP → H+ + NADP + dGDP  (cytosol)
   Genes: NZ_CP004387_1_2278804_2277947

11. NAD kinase (dCTP), EC 2.7.1.23
   NAD + dCTP → H+ + NADP + dCDP  (cytosol)
   Genes: NZ_CP004387_1_2278804_2277947

12. NAD kinase (dTTP), EC 2.7.1.23
   NAD + TTP → H+ + NADP + dTDP  (cytosol)
   Genes: NZ_CP004387_1_2278804_2277947

13. NADH dehydrogenase (menaquinone-7 & 4 protons), EC 7.1.1.2, 1.6.5.3
   5 H+ [cytosol] + NADH [cytosol] + Menaquinone 7 [cytosol] → NAD [cytosol] + 4 H+ [extracellular space] + mql7 [cytosol]
   Genes: NZ_CP004387_1_2672573_2674123

14. NADH dehydrogenase (methylmenaquinone-7 & 4 protons), EC 7.1.1.2, 1.6.5.3
   5 H+ [cytosol] + NADH [cytosol] + methylmenaquinone 7 [cytosol] ⇌ NAD [cytosol] + 4 H+ [extracellular space] + methymenaquinol 7 [cytosol]
   Genes: NZ_CP004387_1_2672573_2674123

15. NADH dehydrogenase (menaquinone-8 & 0 protons), EC 7.1.1.2, 1.6.5.3
   H+ + NADH + Menaquinone 8 → NAD + Menaquinol 8  (cytosol)
   Genes: NZ_CP004387_1_2672573_2674123

16. NADH dehydrogenase (menaquinone-8 & 3 protons) (periplasm), EC 7.1.1.2, 1.6.5.3
   NAD [cytosol] + 3 H+ [extracellular space] + Menaquinol 8 [cytosol] → 4 H+ [cytosol] + NADH [cytosol] + Menaquinone 8 [cytosol]
   Genes: NZ_CP004387_1_2672573_2674123

17. NADH dehydrogenase (menaquinone-8 & 2 protons), EC 7.1.1.2, 1.6.5.3
   3 H+ [cytosol] + NADH [cytosol] + Menaquinone 8 [cytosol] → NAD [cytosol] + 2 H+ [extracellular space] + Menaquinol 8 [cytosol]
   Genes: NZ_CP004387_1_2672573_2674123

18. NADH dehydrogenase (demethylmenaquinone-8 & 3 protons) (periplasm), EC 7.1.1.2, 1.6.5.3
   NAD [cytosol] + 3 H+ [extracellular space] + 2-Demethylmenaquinol 8 [cytosol] → 4 H+ [cytosol] + NADH [cytosol] + 2-Demethylmenaquinone 8 [cytosol]
   Genes: NZ_CP004387_1_2672573_2674123

19. quinone reductase, EC 7.1.1.2, 1.6.5.3
   H+ + NADH + 2-Demethylmenaquinone 8 → NAD + 2-Demethylmenaquinol 8  (cytosol)
   Genes: NZ_CP004387_1_2672573_2674123 or NZ_CP004387_1_3885509_3886102

20. NADH dehydrogenase (demethylmenaquinone-8 & 2.8 protons), EC 7.1.1.2, 1.6.5.3
   3.8 H+ [cytosol] + NADH [cytosol] + 2-Demethylmenaquinone 8 [cytosol] → NAD [cytosol] + 2.8 H+ [extracellular space] + 2-Demethylmenaquinol 8 [cytosol]
   Genes: NZ_CP004387_1_2672573_2674123

Subsystem: NAD(P)/NADPH interconversion